Reactions with no subsystem in Escherichia coli (genome 562.46749) (part 2 of 5)
Subsystem of BiGGr 562_46749, a genome-scale metabolic model of Escherichia coli (genome 562.46749). It holds 578 reactions and 253 genes.

116. Glutaredoxin reductase (__Ecoli_panGEMs__GRXR)
   Glutaredoxin (oxidized) + 2 glutathionate(1-) => Glutaredoxin (reduced) + glutathione disulfide(2-)  (cytosol)
   Genes: KBHEEJON_03247 or KBHEEJON_00186 or KBHEEJON_02350 or KBHEEJON_03738

117. Ribonucleoside-diphosphate reductase (CDP) (glutaredoxin) (__Ecoli_panGEMs__RNDR3b)
   CDP(3-) + Glutaredoxin (reduced) => dCDP(3-) + Glutaredoxin (oxidized) + water  (cytosol)
   Genes: (KBHEEJON_03738 and KBHEEJON_01160 and KBHEEJON_01159) or (KBHEEJON_01160 and KBHEEJON_01159 and KBHEEJON_00186) or (KBHEEJON_01160 and KBHEEJON_01159 and KBHEEJON_03247) or (KBHEEJON_01160 and KBHEEJON_01159 and KBHEEJON_02350)

118. Ribonucleoside-diphosphate reductase (UDP) (glutaredoxin) (__Ecoli_panGEMs__RNDR4b)
   Glutaredoxin (reduced) + UDP(3-) => dUDP(3-) + Glutaredoxin (oxidized) + water  (cytosol)
   Genes: (KBHEEJON_03738 and KBHEEJON_01160 and KBHEEJON_01159) or (KBHEEJON_01160 and KBHEEJON_01159 and KBHEEJON_00186) or (KBHEEJON_01160 and KBHEEJON_01159 and KBHEEJON_02350) or (KBHEEJON_01160 and KBHEEJON_01159 and KBHEEJON_03247)

119. Phosphoadenylyl-sulfate reductase (glutaredoxin) (__Ecoli_panGEMs__PAPSR2)
   Glutaredoxin (reduced) + 3'-phosphonato-5'-adenylyl sulfate(4-) => Glutaredoxin (oxidized) + 2 hydron + adenosine 3',5'-bismonophosphate(4-) + sulfite  (cytosol)
   Genes: (KBHEEJON_00186 and KBHEEJON_01073) or (KBHEEJON_03738 and KBHEEJON_01073) or (KBHEEJON_03247 and KBHEEJON_01073) or (KBHEEJON_02350 and KBHEEJON_01073)

120. CDP-diacylglycerol synthetase (n-C18:1) (__Ecoli_panGEMs__DASYN181)
   CTP(4-) + hydron + 1,2-dioctadec-11-enoyl-sn-glycerol 3-phosphate => CDP-1,2-dioctadec-11-enoylglycerol + diphosphate(3-)  (cytosol)
   Genes: KBHEEJON_04503

121. CDP-Diacylglycerol pyrophostatase (n-C18:1) (__Ecoli_panGEMs__CDAPPA181)
   CDP-1,2-dioctadec-11-enoylglycerol + water => cytidine 5'-monophosphate(2-) + 2 hydron + 1,2-dioctadec-11-enoyl-sn-glycerol 3-phosphate  (cytosol)
   Genes: KBHEEJON_05160

122. Phosphatidate phosphatase (n-C18:1) (__Ecoli_panGEMs__PAPA181)
   water + 1,2-dioctadec-11-enoyl-sn-glycerol 3-phosphate => 1,2-di-[(11Z)-octadecenoyl]glycerol + hydrogenphosphate  (cytosol)
   Genes: KBHEEJON_02521

123. Diacylglycerol kinase (n-C18:1) (__Ecoli_panGEMs__DAGK181)
   1,2-di-[(11Z)-octadecenoyl]glycerol + ATP(4-) => ADP(3-) + hydron + 1,2-dioctadec-11-enoyl-sn-glycerol 3-phosphate  (cytosol)
   Genes: KBHEEJON_05020

124. Enoyl-[acyl-carrier-protein] reductase (NADH) (n-C14:1) (__Ecoli_panGEMs__EAR141x)
   hydron + NADH(2-) + Trans-3-cis-7-myristoleoyl-[acyl-carrier protein] => NAD(1-) + Cis-tetradec-7-enoyl-[acyl-carrier protein] (n-C14:1)  (cytosol)
   Genes: KBHEEJON_02532

125. Fatty-acyl-ACP hydrolase (__Ecoli_panGEMs__FA141ACPHi)
   water + Cis-tetradec-7-enoyl-[acyl-carrier protein] (n-C14:1) => Acyl carrier protein + hydron + myristoleate  (cytosol)
   Genes: KBHEEJON_04224

126. Enoyl-[acyl-carrier-protein] reductase (NADPH) (n-C18:1) (__Ecoli_panGEMs__EAR181y)
   hydron + NADPH(4-) + Trans-3-cis-11-vacceoyl-[acyl-carrier protein] => NADP(3-) + Cis-octadec-11-enoyl-[acyl-carrier protein] (n-C18:1)  (cytosol)
   Genes: KBHEEJON_02532

127. 3-oxoacyl-[acyl-carrier-protein] reductase (n-C14:0) (__Ecoli_panGEMs__3OAR140)
   3-Oxotetradecanoyl-[acyl-carrier protein] + hydron + NADPH(4-) <=> (R)-3-Hydroxytetradecanoyl-[acyl-carrier protein] + NADP(3-)  (cytosol)
   Genes: KBHEEJON_03219

128. UDP-3-O-(3-hydroxymyristoyl)glucosamine acyltransferase (__Ecoli_panGEMs__U23GAAT)
   (R)-3-Hydroxytetradecanoyl-[acyl-carrier protein] + UDP-3-O-[(3R)-3-hydroxytetradecanoyl]-alpha-D-glucosamine(1-) => Acyl carrier protein + hydron + UDP-2,3-bis(3-hydroxytetradecanoyl)glucosamine  (cytosol)
   Genes: KBHEEJON_04499

129. UDP-sugar hydrolase (__Ecoli_panGEMs__USHD)
   water + UDP-2,3-bis(3-hydroxytetradecanoyl)glucosamine => 2 hydron + lipid X(2-) + uridine 5'-monophosphate(2-)  (cytosol)
   Genes: KBHEEJON_04095

130. CDP-diacylglycerol synthetase (n-C14:0) (__Ecoli_panGEMs__DASYN140)
   CTP(4-) + hydron + 1,2-dimyrsitoylphosphatidate(2-) => CDP-1,2-ditetradecanoylglycerol + diphosphate(3-)  (cytosol)
   Genes: KBHEEJON_04503

131. Phosphatidylserine syntase (n-C14:0) (__Ecoli_panGEMs__PSSA140)
   CDP-1,2-ditetradecanoylglycerol + L-serine => cytidine 5'-monophosphate(2-) + hydron + Phosphatidylserine (ditetradecanoyl, n-C14:0)  (cytosol)
   Genes: KBHEEJON_01249

132. Phosphatidylserine decarboxylase (n-C14:0) (__Ecoli_panGEMs__PSD140)
   hydron + Phosphatidylserine (ditetradecanoyl, n-C14:0) => carbon dioxide + Phosphatidylethanolamine (ditetradecanoyl, n-C14:0)  (cytosol)
   Genes: KBHEEJON_04898

133. CDP-diacylglycerol synthetase (n-C18:0) (__Ecoli_panGEMs__DASYN180)
   CTP(4-) + hydron + 1,2-dioctadecanoyl-sn-glycerol 3-phosphate => CDP-1,2-dioctadecanoylglycerol + diphosphate(3-)  (cytosol)
   Genes: KBHEEJON_04503

134. Phosphatidylglycerol synthase (n-C18:0) (__Ecoli_panGEMs__PGSA180)
   CDP-1,2-dioctadecanoylglycerol + sn-glycerol 3-phosphate(2-) => cytidine 5'-monophosphate(2-) + hydron + Phosphatidylglycerophosphate (dioctadecanoyl, n-C18:0)  (cytosol)
   Genes: KBHEEJON_02058

135. Phosphatidylglycerol phosphate phosphatase (n-C18:0) (__Ecoli_panGEMs__PGPP180)
   water + Phosphatidylglycerophosphate (dioctadecanoyl, n-C18:0) => Phosphatidylglycerol (dioctadecanoyl, n-C18:0) + hydrogenphosphate  (cytosol)
   Genes: KBHEEJON_04208 or KBHEEJON_02521

136. Lysophospholipase L2 (acyltransferase, 2-acyl-glycerophosphoglycerol, n-C18:0) (__Ecoli_panGEMs__LPLIPAL2ATG180)
   2-Acyl-sn-glycero-3-phosphoglycerol (n-C18:0) + Phosphatidylglycerol (dioctadecanoyl, n-C18:0) => Acyl phosphatidylglycerol (n-C18:0) + sn-glycero-3-phosphoglycerol(1-)  (cytosol)
   Genes: KBHEEJON_05258

137. Lysophospholipase L2 (acyltransferase, 2-acyl-glycerophosphoethanolamine, n-C18:0) (__Ecoli_panGEMs__LPLIPAL2ATE180)
   2-octadecanoyl-sn-glycero-3-phosphoethanolamine + Phosphatidylglycerol (dioctadecanoyl, n-C18:0) => Acyl phosphatidylglycerol (n-C18:0) + glycerophosphatidylethanolamine  (cytosol)
   Genes: KBHEEJON_05258

138. CDP-diacylglycerol synthetase (n-C14:1) (__Ecoli_panGEMs__DASYN141)
   CTP(4-) + hydron + 1,2-ditetradec-7-enoyl-sn-glycerol 3-phosphate => CDP-1,2-ditetradec-7-enoylglycerol + diphosphate(3-)  (cytosol)
   Genes: KBHEEJON_04503

139. CDP-Diacylglycerol pyrophostatase (n-C14:1) (__Ecoli_panGEMs__CDAPPA141)
   CDP-1,2-ditetradec-7-enoylglycerol + water => cytidine 5'-monophosphate(2-) + 2 hydron + 1,2-ditetradec-7-enoyl-sn-glycerol 3-phosphate  (cytosol)
   Genes: KBHEEJON_05160

140. Phosphatidate phosphatase (n-C14:1) (__Ecoli_panGEMs__PAPA141)
   water + 1,2-ditetradec-7-enoyl-sn-glycerol 3-phosphate => 1,2-di-(7Z-tetradecenoyl)-sn-glycerol + hydrogenphosphate  (cytosol)
   Genes: KBHEEJON_02521

141. Diacylglycerol kinase (n-C14:1) (__Ecoli_panGEMs__DAGK141)
   1,2-di-(7Z-tetradecenoyl)-sn-glycerol + ATP(4-) => ADP(3-) + hydron + 1,2-ditetradec-7-enoyl-sn-glycerol 3-phosphate  (cytosol)
   Genes: KBHEEJON_05020

142. Enoyl-[acyl-carrier-protein] reductase (NADH) (n-C18:0) (__Ecoli_panGEMs__EAR180x)
   hydron + NADH(2-) + Trans-octadec-2-enoyl-[acyl-carrier protein] => NAD(1-) + Octadecanoyl-ACP (n-C18:0ACP)  (cytosol)
   Genes: KBHEEJON_02532

143. Acyl-(acyl carrier protein):phosphate acyltransferase (C18:0) (__Ecoli_panGEMs__ACPPAT180)
   hydron + Octadecanoyl-ACP (n-C18:0ACP) + hydrogenphosphate => Acyl carrier protein + Octadecanoyl-phosphate (n-C18:0)  (cytosol)
   Genes: KBHEEJON_03218 and KBHEEJON_03222

144. Acyl-phosphate:glycerol-3-phosphate acyltransferase (C18:0) (__Ecoli_panGEMs__APG3PAT180)
   sn-glycerol 3-phosphate(2-) + Octadecanoyl-phosphate (n-C18:0) => 1-stearoyl-sn-glycero-3-phosphate(2-) + hydron + hydrogenphosphate  (cytosol)
   Genes: KBHEEJON_00755

145. Enoyl-[acyl-carrier-protein] reductase (NADPH) (n-C18:0) (__Ecoli_panGEMs__EAR180y)
   hydron + NADPH(4-) + Trans-octadec-2-enoyl-[acyl-carrier protein] => NADP(3-) + Octadecanoyl-ACP (n-C18:0ACP)  (cytosol)
   Genes: KBHEEJON_02532

146. 3-oxoacyl-[acyl-carrier-protein] reductase (n-C16:0) (__Ecoli_panGEMs__3OAR160)
   3-Oxohexadecanoyl-[acyl-carrier protein] + hydron + NADPH(4-) <=> R-3-hydroxypalmitoyl-[acyl-carrier protein] + NADP(3-)  (cytosol)
   Genes: KBHEEJON_03219

147. 3-hydroxyacyl-[acyl-carrier-protein] dehydratase (n-C16:0) (__Ecoli_panGEMs__3HAD160)
   R-3-hydroxypalmitoyl-[acyl-carrier protein] => water + Trans-Hexadec-2-enoyl-[acyl-carrier protein]  (cytosol)
   Genes: KBHEEJON_03628 or KBHEEJON_04498

148. Enoyl-[acyl-carrier-protein] reductase (NADPH) (n-C16:0) (__Ecoli_panGEMs__EAR160y)
   hydron + NADPH(4-) + Trans-Hexadec-2-enoyl-[acyl-carrier protein] => NADP(3-) + Palmitoyl-ACP (n-C16:0ACP)  (cytosol)
   Genes: KBHEEJON_02532

149. 3-oxoacyl-[acyl-carrier-protein] synthase (n-C18:0) (__Ecoli_panGEMs__3OAS180)
   hydron + Malonyl-[acyl-carrier protein] + Palmitoyl-ACP (n-C16:0ACP) => 3-Oxooctadecanoyl-[acyl-carrier protein] + Acyl carrier protein + carbon dioxide  (cytosol)
   Genes: KBHEEJON_03217 or KBHEEJON_01505

150. 3-oxoacyl-[acyl-carrier-protein] reductase (n-C18:0) (__Ecoli_panGEMs__3OAR180)
   3-Oxooctadecanoyl-[acyl-carrier protein] + hydron + NADPH(4-) <=> (R)-3-Hydroxyoctadecanoyl-[acyl-carrier protein] + NADP(3-)  (cytosol)
   Genes: KBHEEJON_03219

151. 3-hydroxyacyl-[acyl-carrier-protein] dehydratase (n-C18:0) (__Ecoli_panGEMs__3HAD180)
   (R)-3-Hydroxyoctadecanoyl-[acyl-carrier protein] => water + Trans-octadec-2-enoyl-[acyl-carrier protein]  (cytosol)
   Genes: KBHEEJON_03628 or KBHEEJON_04498

152. Biomass reaction (__Ecoli_panGEMs__BIOMASS_Ec_iML1515_core_75p37M)
   0.000223 (6R)-10-formyltetrahydrofolate(2-) [cytosol] + 2.6e-05 di-mu-sulfido-diiron(2+) [cytosol] + 0.000223 3-(all-trans-octaprenyl)benzene-1,2-diol [cytosol] + 0.00026 tetra-mu3-sulfido-tetrairon(2+) [cytosol] + 0.513689 L-alanine [cytosol] + 0.000223 (S)-S-adenosyl-L-methionine [cytosol] + 0.295792 L-argininium(1+) [cytosol] + 0.241055 L-asparagine [cytosol] + 0.241055 L-aspartate(1-) [cytosol] + 75.5522 ATP(4-) [cytosol] + 2e-06 biotinate [cytosol] + 0.005205 calcium(2+) [cytosol] + 0.005205 chloride [cytosol] + 0.000576 coenzyme A(4-) [cytosol] + 2.5e-05 cobalt(2+) [cytosol] + 0.133508 CTP(4-) [cytosol] + 0.000709 copper(2+) [cytosol] + 0.09158 L-cysteine zwitterion [cytosol] + 0.026166 dATP(4-) [cytosol] + 0.027017 dCTP(4-) [cytosol] + 0.027017 dGTP(4-) [cytosol] + 0.026166 dTTP(4-) [cytosol] + 0.000223 Flavin adenine dinucleotide oxidized [cytosol] + 0.006715 iron(2+) [cytosol] + 0.007808 iron(3+) [cytosol] + 0.26316 L-glutamine [cytosol] + 0.26316 L-glutamate(1-) [cytosol] + 0.612638 glycine [cytosol] + 0.215096 GTP(4-) [cytosol] + 70.0288 water [cytosol] + 0.094738 L-histidine zwitterion [cytosol] + 0.290529 L-isoleucine zwitterion [cytosol] + 0.195193 potassium(1+) [cytosol] + 0.019456 (KDO)2-lipid IVA(6-) [extracellular space] + 0.450531 L-leucine zwitterion [cytosol] + 0.343161 L-lysinium(1+) [cytosol] + 0.153686 L-methionine [cytosol] + 0.008675 magnesium(2+) [cytosol] + 0.000223 (6R)-5,10-methylenetetrahydrofolate(2-) [cytosol] + 0.000691 manganese(2+) [cytosol] + 7e-06 molybdate [cytosol] + 0.013894 Two disacharide linked murein units, pentapeptide crosslinked tetrapeptide (A2pm->D-ala) (middle of chain) [periplasm] + 0.001831 NAD(1-) [cytosol] + 0.000447 NADP(3-) [cytosol] + 0.013013 ammonium [cytosol] + 0.000323 nickel(2+) [cytosol] + 0.063814 1,2-dihexadecanoyl-sn-glycero-3-phosphoethanolamine zwitterion [periplasm] + 0.075214 Phosphatidylethanolamine (dihexadec-9enoyl, n-C16:1) [periplasm] + 0.185265 L-phenylalanine zwitterion [cytosol] + 0.000223 ferroheme b(2-) [cytosol] + 0.221055 L-proline [cytosol] + 0.000223 pyridoxal 5'-phosphate(2-) [cytosol] + 0.000223 riboflavin [cytosol] + 0.215792 L-serine [cytosol] + 0.000223 siroheme(8-) [cytosol] + 0.004338 sulfate [cytosol] + 9.8e-05 succinyl-CoA(5-) [cytosol] + 0.000223 (6S)-5,6,7,8-tetrahydrofolate(2-) [cytosol] + 0.000223 thiamine(1+) diphosphate(3-) [cytosol] + 0.253687 L-threonine zwitterion [cytosol] + 0.056843 L-tryptophan zwitterion [cytosol] + 0.137896 L-tyrosine [cytosol] + 5.5e-05 ditrans,polycis-undecaprenyl diphosphate(3-) [cytosol] + 0.144104 UTP(4-) [cytosol] + 0.423162 L-valine zwitterion [cytosol] + 0.000341 zinc(2+) [cytosol] => 75.3772 ADP(3-) [cytosol] + 75.3772 hydron [cytosol] + 75.3732 hydrogenphosphate [cytosol] + 0.773903 diphosphate(3-) [cytosol]

153. Phosphatidylserine decarboxylase (n-C16:0) (__Ecoli_panGEMs__PSD160)
   hydron + Phosphatidylserine (dihexadecanoyl, n-C16:0) => carbon dioxide + 1,2-dihexadecanoyl-sn-glycero-3-phosphoethanolamine zwitterion  (cytosol)
   Genes: KBHEEJON_04898

154. Phosphatidylserine decarboxylase (n-C16:1) (__Ecoli_panGEMs__PSD161)
   hydron + Phosphatidylserine (dihexadec-9-enoyl, n-C16:1) => carbon dioxide + Phosphatidylethanolamine (dihexadec-9enoyl, n-C16:1)  (cytosol)
   Genes: KBHEEJON_04898

155. Cyclopropane fatty acid synthase (Phosphatidylethanolamine, n-C16:0) (__Ecoli_panGEMs__CFAS160E)
   2 (S)-S-adenosyl-L-methionine + Phosphatidylethanolamine (dihexadec-9enoyl, n-C16:1) => 2 S-adenosyl-L-homocysteine zwitterion + Cyclopropane phosphatidylethanolamine (dihexadec-9,10-cyclo-anoyl, n-C16:0 cyclo) + 2 hydron  (cytosol)
   Genes: KBHEEJON_02342

156. S-adenosyl-L-methionine:adenine in DNA N6-methyltransferase (__Ecoli_panGEMs__R02961)
   Ecoli_panGEMs__C00821 + (S)-S-adenosyl-L-methionine <=> Ecoli_panGEMs__C03391 + S-adenosyl-L-homocysteine zwitterion  (cytosol)
   Genes: KBHEEJON_04731

157. Phosphatidylserine decarboxylase (n-C18:0) (__Ecoli_panGEMs__PSD180)
   hydron + Phosphatidylserine (dioctadecanoyl, n-C18:0) => carbon dioxide + 1,2-distearoylphosphatidylethanolamine zwitterion  (cytosol)
   Genes: KBHEEJON_04898

158. FAD reductase (__Ecoli_panGEMs__FADRx2)
   Flavin adenine dinucleotide oxidized + hydron + NADPH(4-) => FADH2(2-) + NADP(3-)  (cytosol)
   Genes: KBHEEJON_01071 and KBHEEJON_01072

159. Fe-enterobactin reduction (Fe(III)-unloading) (__Ecoli_panGEMs__FEENTERR1)
   FADH2(2-) + 2 Fe-enterobactin => 2 enterobactin + Flavin adenine dinucleotide oxidized + 2 iron(2+) + 2 hydron  (cytosol)

160. SUF [2Fe-2S] Synthesis (__Ecoli_panGEMs__S2FE2SS)
   ATP(4-) + FADH2(2-) + 2 iron(2+) + water + SufBCD scaffold complex + 2 SufSE with bound sulfur => ADP(3-) + Flavin adenine dinucleotide oxidized + 7 hydron + hydrogenphosphate + SufBCD with bound [2Fe-2S] cluster + 2 SufSE sulfur acceptor complex  (cytosol)
   Genes: KBHEEJON_02323 and KBHEEJON_02320 and KBHEEJON_02322 and KBHEEJON_02321 and KBHEEJON_02324

161. SUF [2Fe-2S] Transfer (__Ecoli_panGEMs__S2FE2ST)
   4 hydron + SufBCD with bound [2Fe-2S] cluster => di-mu-sulfido-diiron(2+) + SufBCD scaffold complex  (cytosol)
   Genes: KBHEEJON_02321 and KBHEEJON_02322 and KBHEEJON_02319 and KBHEEJON_02320

162. Biotin synthase (__Ecoli_panGEMs__BTS5)
   di-mu-sulfido-diiron(2+) + (S)-S-adenosyl-L-methionine + (4R,5S)-dethiobiotin(1-) => [2Fe-1S] desulfurated iron-sulfur cluster + biotinate + 5'-deoxyadenosine + hydron + L-methionine  (cytosol)
   Genes: KBHEEJON_03816

163. SUF [2Fe-2S] regeneration (__Ecoli_panGEMs__S2FE2SR)
   [2Fe-1S] desulfurated iron-sulfur cluster + ATP(4-) + water + SufBCD scaffold complex + SufSE with bound sulfur => ADP(3-) + 5 hydron + hydrogenphosphate + SufBCD with bound [2Fe-2S] cluster + SufSE sulfur acceptor complex  (cytosol)
   Genes: KBHEEJON_02323 and KBHEEJON_02324 and KBHEEJON_02321 and KBHEEJON_02322 and KBHEEJON_02320

164. SUF [2Fe-2S] Synthesis II (__Ecoli_panGEMs__S2FE2SS2)
   ATP(4-) + FADH2(2-) + 2 iron(2+) + water + SufBCD with bound [2Fe-2S] cluster + 2 SufSE with bound sulfur => ADP(3-) + Flavin adenine dinucleotide oxidized + 7 hydron + hydrogenphosphate + SufBCD with two bound [2Fe-2S] clusters + 2 SufSE sulfur acceptor complex  (cytosol)
   Genes: KBHEEJON_02323 and KBHEEJON_02320 and KBHEEJON_02322 and KBHEEJON_02321 and KBHEEJON_02324

165. SUF [4Fe-4S] Reduction (__Ecoli_panGEMs__S4FE4SR)
   FADH2(2-) + 2 hydron + SufBCD with two bound [2Fe-2S] clusters => Flavin adenine dinucleotide oxidized + SufBCD with bound [4Fe-4S] cluster  (cytosol)
   Genes: KBHEEJON_02321 and KBHEEJON_02322 and KBHEEJON_02320

166. SUF [4Fe-4S] Transfer (__Ecoli_panGEMs__S4FE4ST)
   4 hydron + SufBCD with bound [4Fe-4S] cluster => tetra-mu3-sulfido-tetrairon(2+) + SufBCD scaffold complex  (cytosol)
   Genes: KBHEEJON_02321 and KBHEEJON_02322 and KBHEEJON_02319 and KBHEEJON_02320

167. Lipoate synthase (__Ecoli_panGEMs__LIPOS)
   tetra-mu3-sulfido-tetrairon(2+) + 2 (S)-S-adenosyl-L-methionine + hydron + NAD(1-) + Octanoate (protein bound) => di-mu-sulfido-diiron(2+) + 2 5'-deoxyadenosine + 2 iron(2+) + Lipoate (protein bound) + 2 L-methionine + NADH(2-)  (cytosol)
   Genes: KBHEEJON_04011

168. ISC [2Fe-2S] Synthesis (__Ecoli_panGEMs__I2FE2SS)
   FADH2(2-) + 2 iron(2+) + 2 IscS with bound sulfur + IscU scaffold protein => Flavin adenine dinucleotide oxidized + 6 hydron + 2 IscS sulfur acceptor protein + IscU with bound [2Fe-2S] cluster  (cytosol)
   Genes: KBHEEJON_01305 and KBHEEJON_01306

169. ISC Cysteine desulfuration (__Ecoli_panGEMs__ICYSDS)
   L-cysteine zwitterion + IscS sulfur acceptor protein => L-alanine + IscS with bound sulfur  (cytosol)
   Genes: KBHEEJON_01305

170. MoaD sulfuration (nadh, assumed) (__Ecoli_panGEMs__MOADSUx)
   IscS with bound sulfur + MoaD Protein with bound AMP + NADH(2-) => adenosine 5'-monophosphate(2-) + IscS sulfur acceptor protein + MoaD Protein with thiocarboxylate + NAD(1-)  (cytosol)
   Genes: KBHEEJON_03807 and KBHEEJON_01305

171. Molybdopterin synthase (__Ecoli_panGEMs__MPTS)
   Cyclic pyranopterin monophosphate + copper(2+) + 2 MoaD Protein with thiocarboxylate => 5 hydron + 2 MoaD Protein with carboxylate + Molybdopterin  (cytosol)
   Genes: KBHEEJON_03806 and KBHEEJON_03807

172. Molybdopterin synthase sulfurylase (__Ecoli_panGEMs__MPTSS)
   ATP(4-) + hydron + MoaD Protein with carboxylate => MoaD Protein with bound AMP + diphosphate(3-)  (cytosol)
   Genes: KBHEEJON_03764

173. Molybdopterin adenylyltransferase (__Ecoli_panGEMs__MPTAT)
   ATP(4-) + hydron + Molybdopterin => Adenylated molybdopterin + diphosphate(3-)  (cytosol)
   Genes: KBHEEJON_04667

174. Bis-molybdenum cofactor synthase (__Ecoli_panGEMs__BMOCOS)
   Molybdenum cofactor + Adenylated molybdopterin => adenosine 5'-monophosphate(2-) + Bis-molybdenum cofactor + copper(2+)  (cytosol)
   Genes: KBHEEJON_03763

175. Bis-molybdopterin guanine dinucleotide synthase (single GDP) (__Ecoli_panGEMs__BMOGDS1)
   Bis-molybdenum cofactor + GTP(4-) + hydron => Bis-molybdopterin mono-guanine dinucleotide + diphosphate(3-)  (cytosol)
   Genes: KBHEEJON_05228 or (KBHEEJON_05228 and KBHEEJON_05229)

176. Bis-molybdopterin guanine dinucleotide synthase (__Ecoli_panGEMs__BMOGDS2)
   Bis-molybdopterin mono-guanine dinucleotide + GTP(4-) + hydron => Bis-molybdopterin guanine dinucleotide + diphosphate(3-)  (cytosol)
   Genes: (KBHEEJON_05228 and KBHEEJON_05229) or KBHEEJON_05228

177. Tungsten bispterin cofactor synthase (__Ecoli_panGEMs__BWCOS)
   Adenylated molybdopterin + Tungsten binding cofactor => adenosine 5'-monophosphate(2-) + Tungsten bispterin cofactor + copper(2+)  (cytosol)
   Genes: KBHEEJON_03763

178. Tungsten bispterin guanine dinucleotide synthase (single GDP) (__Ecoli_panGEMs__BWCOGDS1)
   Tungsten bispterin cofactor + GTP(4-) + hydron => Tungsten bispterin cofactor mono-guanine dinucleotide + diphosphate(3-)  (cytosol)
   Genes: (KBHEEJON_05228 and KBHEEJON_05229) or KBHEEJON_05228

179. Tungsten bispterin guanine dinucleotide synthase (__Ecoli_panGEMs__BWCOGDS2)
   Tungsten bispterin cofactor mono-guanine dinucleotide + GTP(4-) + hydron => Tungsten bispterin cofactor guanine dinucleotide + diphosphate(3-)  (cytosol)
   Genes: (KBHEEJON_05228 and KBHEEJON_05229) or KBHEEJON_05228

180. Tungsten pterin cofactor synthase (__Ecoli_panGEMs__WCOS)
   2 hydron + Adenylated molybdopterin + tungstate => adenosine 5'-monophosphate(2-) + copper(2+) + water + Tungsten binding cofactor  (cytosol)
   Genes: KBHEEJON_03763

181. Molybdenum cofactor synthase (__Ecoli_panGEMs__MOCOS)
   2 hydron + molybdate + Adenylated molybdopterin => adenosine 5'-monophosphate(2-) + copper(2+) + water + Molybdenum cofactor  (cytosol)
   Genes: KBHEEJON_03763

182. Molybdopterin guanine dinucleotide synthase (__Ecoli_panGEMs__MOGDS)
   GTP(4-) + hydron + Molybdenum cofactor => Molybdopterin guanine dinucleotide + diphosphate(3-)  (cytosol)
   Genes: (KBHEEJON_05228 and KBHEEJON_05229) or KBHEEJON_05228

183. Molybdopterin cytidine dinucleotide synthase (__Ecoli_panGEMs__MOCDS)
   CTP(4-) + hydron + Molybdenum cofactor => Molybdopterin cytosine dinucleotide + diphosphate(3-)  (cytosol)
   Genes: KBHEEJON_00933

184. Enoyl-[acyl-carrier-protein] reductase (NADH) (n-C14:0) (__Ecoli_panGEMs__EAR140x)
   hydron + NADH(2-) + Trans-Tetradec-2-enoyl-[acyl-carrier protein] => Myristoyl-ACP (n-C14:0ACP) + NAD(1-)  (cytosol)
   Genes: KBHEEJON_02532

185. Endotoxin Synthesis (myristoyl transferase) (__Ecoli_panGEMs__EDTXS4)
   KDO(2)-lipid IV(A) with palmitoleoyl + Myristoyl-ACP (n-C14:0ACP) => Acyl carrier protein + Cold adapted KDO(2)-lipid (A)  (cytosol)
   Genes: KBHEEJON_02143

186. Glycerol-3-phosphate acyltransferase (C14:0) (__Ecoli_panGEMs__G3PAT140)
   sn-glycerol 3-phosphate(2-) + Myristoyl-ACP (n-C14:0ACP) => 1-tetradecanoyl-sn-glycerol 3-phosphate + Acyl carrier protein  (cytosol)
   Genes: KBHEEJON_03218 and KBHEEJON_05021

187. 1-tetradecanoyl-sn-glycerol 3-phosphate O-acyltransferase (n-C14:0) (__Ecoli_panGEMs__AGPAT140)
   1-tetradecanoyl-sn-glycerol 3-phosphate + Myristoyl-ACP (n-C14:0ACP) => Acyl carrier protein + 1,2-dimyrsitoylphosphatidate(2-)  (cytosol)
   Genes: KBHEEJON_00793

188. 3-oxoacyl-[acyl-carrier-protein] synthase (n-C16:0) (__Ecoli_panGEMs__3OAS160)
   hydron + Malonyl-[acyl-carrier protein] + Myristoyl-ACP (n-C14:0ACP) => 3-Oxohexadecanoyl-[acyl-carrier protein] + Acyl carrier protein + carbon dioxide  (cytosol)
   Genes: KBHEEJON_01505 or KBHEEJON_03217

189. Fatty-acyl-ACP hydrolase (__Ecoli_panGEMs__FA140ACPHi)
   water + Myristoyl-ACP (n-C14:0ACP) => Acyl carrier protein + hydron + tetradecanoate  (cytosol)
   Genes: KBHEEJON_04224

190. Enoyl-[acyl-carrier-protein] reductase (NADPH) (n-C16:1) (__Ecoli_panGEMs__EAR161y)
   hydron + NADPH(4-) + Trans-3-cis-9-palmitoleoyl-[acyl-carrier protein] => Cis-hexadec-9-enoyl-[acyl-carrier protein] (n-C16:1) + NADP(3-)  (cytosol)
   Genes: KBHEEJON_02532

191. Glycerol-3-phosphate acyltransferase (C16:1) (__Ecoli_panGEMs__G3PAT161)
   sn-glycerol 3-phosphate(2-) + Cis-hexadec-9-enoyl-[acyl-carrier protein] (n-C16:1) => 1-hexadec-9-enoyl-sn-glycerol 3-phosphate + Acyl carrier protein  (cytosol)
   Genes: KBHEEJON_03218 and KBHEEJON_05021

192. 1-hexadec-7-enoyl-sn-glycerol 3-phosphate O-acyltransferase (n-C16:1) (__Ecoli_panGEMs__AGPAT161)
   1-hexadec-9-enoyl-sn-glycerol 3-phosphate + Cis-hexadec-9-enoyl-[acyl-carrier protein] (n-C16:1) => Acyl carrier protein + 1,2-dihexadec-9-enoyl-sn-glycerol 3-phosphate  (cytosol)
   Genes: KBHEEJON_00793

193. Fatty-acyl-ACP hydrolase (__Ecoli_panGEMs__FA161ACPHi)
   water + Cis-hexadec-9-enoyl-[acyl-carrier protein] (n-C16:1) => Acyl carrier protein + hydron + palmitoleate  (cytosol)
   Genes: KBHEEJON_04224

194. 3-oxoacyl-[acyl-carrier-protein] synthase (n-C14:0) (__Ecoli_panGEMs__3OAS140)
   Dodecanoyl-ACP (n-C12:0ACP) + hydron + Malonyl-[acyl-carrier protein] => 3-Oxotetradecanoyl-[acyl-carrier protein] + Acyl carrier protein + carbon dioxide  (cytosol)
   Genes: KBHEEJON_01505 or KBHEEJON_03217

195. Enoyl-[acyl-carrier-protein] reductase (NADPH) (n-C10:0) (__Ecoli_panGEMs__EAR100y)
   hydron + NADPH(4-) + Trans-Dec-2-enoyl-[acyl-carrier protein] => Decanoyl-ACP (n-C10:0ACP) + NADP(3-)  (cytosol)
   Genes: KBHEEJON_02532

196. Fatty-acyl-ACP hydrolase (__Ecoli_panGEMs__FA100ACPHi)
   Decanoyl-ACP (n-C10:0ACP) + water => Acyl carrier protein + decanoate + hydron  (cytosol)
   Genes: KBHEEJON_04224

197. Enoyl-[acyl-carrier-protein] reductase (NADH) (n-C12:1) (__Ecoli_panGEMs__EAR121x)
   hydron + NADH(2-) + Trans-3-cis-5-dodecenoyl-[acyl-carrier protein] => Cis-dodec-5-enoyl-[acyl-carrier protein] (n-C12:1) + NAD(1-)  (cytosol)
   Genes: KBHEEJON_02532

198. Sirohydrochlorin dehydrogenase (NAD) (__Ecoli_panGEMs__SHCHD2)
   precorrin-2(7-) + NAD(1-) => hydron + NADH(2-) + Sirohydrochlorin  (cytosol)
   Genes: KBHEEJON_00464

199. Phosphatidylserine decarboxylase (n-C14:1) (__Ecoli_panGEMs__PSD141)
   hydron + Phosphatidylserine (ditetradec-7-enoyl, n-C14:1) => carbon dioxide + Phosphatidylethanolamine (ditetradec-7-enoyl, n-C14:1)  (cytosol)
   Genes: KBHEEJON_04898

200. Enoyl-[acyl-carrier-protein] reductase (NADH) (n-C10:0) (__Ecoli_panGEMs__EAR100x)
   hydron + NADH(2-) + Trans-Dec-2-enoyl-[acyl-carrier protein] => Decanoyl-ACP (n-C10:0ACP) + NAD(1-)  (cytosol)
   Genes: KBHEEJON_02532

201. 4-amino-2-methyl-5-phosphomethylpyrimidine synthetase (__Ecoli_panGEMs__AMPMS2)
   5-amino-1-(5-phospho-D-ribosyl)imidazole + water + NAD(1-) => 4-amino-2-methyl-5-phosphonatooxymethylpyrimidine(2-) + 2 formate + 3 hydron + NADH(2-)  (cytosol)
   Genes: KBHEEJON_05076

202. Enoyl-[acyl-carrier-protein] reductase (NADH) (n-C12:0) (__Ecoli_panGEMs__EAR120x)
   hydron + NADH(2-) + Trans-Dodec-2-enoyl-[acyl-carrier protein] => Dodecanoyl-ACP (n-C12:0ACP) + NAD(1-)  (cytosol)
   Genes: KBHEEJON_02532

203. Glycerol-3-phosphate acyltransferase (C12:0) (__Ecoli_panGEMs__G3PAT120)
   Dodecanoyl-ACP (n-C12:0ACP) + sn-glycerol 3-phosphate(2-) => 1-lauroyl-sn-glycerol 3-phosphate(2-) + Acyl carrier protein  (cytosol)
   Genes: KBHEEJON_03218 and KBHEEJON_05021

204. Fatty-acyl-ACP hydrolase (__Ecoli_panGEMs__FA120ACPHi)
   Dodecanoyl-ACP (n-C12:0ACP) + water => Acyl carrier protein + dodecanoate + hydron  (cytosol)
   Genes: KBHEEJON_04224

205. 2-acyl-glycerophospho-ethanolamine acyltransferase (n-C12:0) (__Ecoli_panGEMs__2AGPEAT120)
   2-Acyl-sn-glycero-3-phosphoethanolamine (n-C12:0) + ATP(4-) + dodecanoate => adenosine 5'-monophosphate(2-) + Phosphatidylethanolamine (didodecanoyl, n-C12:0) + diphosphate(3-)  (cytosol)
   Genes: KBHEEJON_00993

206. 2-acyl-glycerophospho-glycerol acyltransferase (n-C12:0) (__Ecoli_panGEMs__2AGPGAT120)
   2-Acyl-sn-glycero-3-phosphoglycerol (n-C12:0) + ATP(4-) + dodecanoate => adenosine 5'-monophosphate(2-) + Phosphatidylglycerol (didodecanoyl, n-C12:0) + diphosphate(3-)  (cytosol)
   Genes: KBHEEJON_00993

207. Enoyl-[acyl-carrier-protein] reductase (NADH) (n-C16:0) (__Ecoli_panGEMs__EAR160x)
   hydron + NADH(2-) + Trans-Hexadec-2-enoyl-[acyl-carrier protein] => NAD(1-) + Palmitoyl-ACP (n-C16:0ACP)  (cytosol)
   Genes: KBHEEJON_02532

208. Fatty-acyl-ACP hydrolase (__Ecoli_panGEMs__FA160ACPHi)
   water + Palmitoyl-ACP (n-C16:0ACP) => Acyl carrier protein + hydron + hexadecanoate  (cytosol)
   Genes: KBHEEJON_04224

209. Enoyl-[acyl-carrier-protein] reductase (NADPH) (n-C14:0) (__Ecoli_panGEMs__EAR140y)
   hydron + NADPH(4-) + Trans-Tetradec-2-enoyl-[acyl-carrier protein] => Myristoyl-ACP (n-C14:0ACP) + NADP(3-)  (cytosol)
   Genes: KBHEEJON_02532

210. Acyl-(acyl carrier protein):phosphate acyltransferase (C14:0) (__Ecoli_panGEMs__ACPPAT140)
   hydron + Myristoyl-ACP (n-C14:0ACP) + hydrogenphosphate => Acyl carrier protein + Tetradecanoyl-phosphate (n-C14:0)  (cytosol)
   Genes: KBHEEJON_03218 and KBHEEJON_03222

211. Acyl-phosphate:glycerol-3-phosphate acyltransferase (C14:0) (__Ecoli_panGEMs__APG3PAT140)
   sn-glycerol 3-phosphate(2-) + Tetradecanoyl-phosphate (n-C14:0) => 1-tetradecanoyl-sn-glycerol 3-phosphate + hydron + hydrogenphosphate  (cytosol)
   Genes: KBHEEJON_00755

212. Phosphatidylserine decarboxylase (n-C12:0) (__Ecoli_panGEMs__PSD120)
   hydron + Phosphatidylserine (didodecanoyl, n-C12:0) => carbon dioxide + Phosphatidylethanolamine (didodecanoyl, n-C12:0)  (cytosol)
   Genes: KBHEEJON_04898

213. Enoyl-[acyl-carrier-protein] reductase (NADH) (n-C4:0) (__Ecoli_panGEMs__EAR40x)
   But-2-enoyl-[acyl-carrier protein] + hydron + NADH(2-) => Butyryl-ACP (n-C4:0ACP) + NAD(1-)  (cytosol)
   Genes: KBHEEJON_02532

214. Gamma-hydroxybutyrate dehydrogenase (NADH) (__Ecoli_panGEMs__GHBDHx)
   hydron + NADH(2-) + 4-oxobutanoate <=> Gamma-hydroxybutyrate + NAD(1-)  (cytosol)
   Genes: KBHEEJON_05201

215. glyceraldehyde-3-phosphate dehydrogenase (GAPD:2)
   glyceraldehyde 3-phosphate(2-) + NAD(1-) + hydrogenphosphate <=> 3-phosphonato-D-glyceroyl phosphate(4-) + hydron + NADH(2-)  (cytosol)
   Genes: KBHEEJON_02853

216. Phosphatidylserine decarboxylase (n-C18:1) (__Ecoli_panGEMs__PSD181)
   hydron + Phosphatidylserine (dioctadec-11-enoyl, n-C18:1) => carbon dioxide + Phosphatidylethanolamine (dioctadec-11-enoyl, n-C18:1)  (cytosol)
   Genes: KBHEEJON_04898

217. Cyclopropane fatty acid synthase (Phosphatidylethanolamine, n-C18:0) (__Ecoli_panGEMs__CFAS180E)
   2 (S)-S-adenosyl-L-methionine + Phosphatidylethanolamine (dioctadec-11-enoyl, n-C18:1) => 2 S-adenosyl-L-homocysteine zwitterion + Cyclopropane phosphatidylethanolamine (dioctadec-11,12-cyclo-anoyl, n-C18:0 cyclo) + 2 hydron  (cytosol)
   Genes: KBHEEJON_02342

218. Enoyl-[acyl-carrier-protein] reductase (NADH) (n-C6:0) (__Ecoli_panGEMs__EAR60x)
   hydron + NADH(2-) + Trans-Hex-2-enoyl-[acyl-carrier protein] => Hexanoyl-ACP (n-C6:0ACP) + NAD(1-)  (cytosol)
   Genes: KBHEEJON_02532

219. Enoyl-[acyl-carrier-protein] reductase (NADH) (n-C8:0) (__Ecoli_panGEMs__EAR80x)
   hydron + NADH(2-) + Trans-Oct-2-enoyl-[acyl-carrier protein] => NAD(1-) + Octanoyl-ACP (n-C8:0ACP)  (cytosol)
   Genes: KBHEEJON_02532

220. Lipoyl(octanoyl) transferase (__Ecoli_panGEMs__LIPOCT)
   hydron + Octanoyl-ACP (n-C8:0ACP) => Acyl carrier protein + Octanoate (protein bound)  (cytosol)
   Genes: KBHEEJON_04009

221. NADH peroxidase (NADHPO), EC 1.11.1.1
   hydrogen peroxide + hydron + NADH(2-) => 2 water + NAD(1-)  (cytosol)
   Genes: KBHEEJON_04032 and KBHEEJON_04033

222. Pyruvate synthase (__Ecoli_panGEMs__POR5)
   coenzyme A(4-) + 2 Flavodoxin semi oxidized + pyruvate <=> acetyl-CoA(4-) + carbon dioxide + 2 Flavodoxin reduced + hydron  (cytosol)
   Genes: (KBHEEJON_02876 and KBHEEJON_03957) or (KBHEEJON_02876 and KBHEEJON_00915)

223. 2C-methyl-D-erythritol 2,4 cyclodiphosphate dehydratase (__Ecoli_panGEMs__MECDPDH5)
   2-C-methyl-D-erythritol 2,4-cyclic diphosphate(2-) + 2 Flavodoxin reduced + hydron => 2 Flavodoxin semi oxidized + (2E)-4-hydroxy-3-methylbut-2-enyl diphosphate(3-) + water  (cytosol)
   Genes: (KBHEEJON_01324 and KBHEEJON_00915) or (KBHEEJON_01324 and KBHEEJON_03957)

224. Flavodoxin reductase (NADPH) (__Ecoli_panGEMs__FLDR2)
   2 Flavodoxin semi oxidized + NADPH(4-) => 2 Flavodoxin reduced + hydron + NADP(3-)  (cytosol)
   Genes: (KBHEEJON_05154 and KBHEEJON_00915) or (KBHEEJON_05154 and KBHEEJON_03957)

225. Ribonucleoside-triphosphate reductase (ATP) (flavodoxin) (__Ecoli_panGEMs__RNTR1c2)
   ATP(4-) + 2 Flavodoxin reduced + 2 hydron => dATP(4-) + 2 Flavodoxin semi oxidized + water  (cytosol)
   Genes: (KBHEEJON_05154 and KBHEEJON_03957 and KBHEEJON_04821 and KBHEEJON_04822) or (KBHEEJON_05154 and KBHEEJON_00915 and KBHEEJON_04821 and KBHEEJON_04822) or (KBHEEJON_03957 and KBHEEJON_04821) or (KBHEEJON_00915 and KBHEEJON_04821)